Lactobacillus delbrueckii subsp. sunkii strain JCM 17838 (Tjmoutinho/Lactobacillus): Glycine, serine and threonine metabolism
Organism: Lactobacillus delbrueckii subsp. allosunkii
15 reactions and 17 genes.
The model file names no subsystems; reactions are grouped by the subsystem or pathway that their identifiers have in BiGG, VMH, KEGG or MetaCyc, so a group may be only a fragment of its pathway.

reaction | equation | compartment | EC | gene rule | PMID
rxn00337_c: ATP:L-aspartate 4-phosphotransferase | ATP + L-Aspartate ⇌ ADP + 4-Phospho-L-aspartate | cytosol | 2.7.2.4 | 1050107_._4_._peg_._1035 or 1050107_._4_._peg_._1200 | -
rxn01643_c: L-Aspartate-4-semialdehyde:NADP+ oxidoreductase (phosphorylating) | NADPH + H+ + 4-Phospho-L-aspartate → NADP + Phosphate + L-Aspartate4-semialdehyde | cytosol | 1.2.1.11 | 1050107_._4_._peg_._1199 or 1050107_._4_._peg_._1199 | -
rxn01301_c: L-Homoserine:NAD+ oxidoreductase | NAD + L-Homoserine ⇌ NADH + H+ + L-Aspartate4-semialdehyde | cytosol | 1.1.1.3 | (1050107_._4_._peg_._1201 or 1050107_._4_._peg_._1202) or (1050107_._4_._peg_._1201 or 1050107_._4_._peg_._1202) | -
rxn01302_c: L-Homoserine:NADP+ oxidoreductase | NADP + L-Homoserine ⇌ NADPH + H+ + L-Aspartate4-semialdehyde | cytosol | 1.1.1.3 | (1050107_._4_._peg_._1201 or 1050107_._4_._peg_._1202) or (1050107_._4_._peg_._1201 or 1050107_._4_._peg_._1202) | -
rxn01102_c: ATP:(R)-glycerate 3-phosphotransferase | ATP + Glycerate ⇌ ADP + H+ + 3-Phosphoglycerate | cytosol | 2.7.1.31 | 1050107_._4_._peg_._920 or 1050107_._4_._peg_._33 | -
rxn01101_c: 3-Phospho-D-glycerate:NAD+ 2-oxidoreductase | NAD + 3-Phosphoglycerate ⇌ NADH + H+ + 3-Phosphonooxypyruvate | cytosol | 1.1.1.95 | 1050107_._4_._peg_._909 or 1050107_._4_._peg_._977 | -
rxn02914_c: 3-Phosphoserine:2-oxoglutarate aminotransferase | 2-Oxoglutarate + phosphoserine ⇌ L-Glutamate + 3-Phosphonooxypyruvate | cytosol | 2.6.1.52 | 1050107_._4_._peg_._910 | -
rxn01013_c: D-Glycerate:NADP+ 2-oxidoreductase | NADP + Glycerate ⇌ NADPH + H+ + Hydroxypyruvate | cytosol | 1.1.1.79, 1.1.1.81 | 1050107_._4_._peg_._740 or 1050107_._4_._peg_._740 | -
rxn01011_c: D-Glycerate:NAD+ 2-oxidoreductase | NAD + Glycerate ⇌ NADH + H+ + Hydroxypyruvate | cytosol | 1.1.1.26, 1.1.1.29, 1.1.1.81 | 1050107_._4_._peg_._740 or 1050107_._4_._peg_._740 or 1050107_._4_._peg_._740 | -
rxn01300_c: ATP:L-homoserine O-phosphotransferase | ATP + L-Homoserine ⇌ ADP + H+ + O-Phospho-L-homoserine | cytosol | 2.7.1.39 | 1050107_._4_._peg_._1552 | -
rxn01069_c: O-phospho-L-homoserine phosphate-lyase (adding water;L-threonine-forming) | H2O + O-Phospho-L-homoserine → Phosphate + L-Threonine | cytosol | 4.2.3.1, 4.2.99.2 | 1050107_._4_._peg_._1553 | -
rxn12191_c: rxn12191 | NADP + Choline ⇌ NADPH + H+ + Betaine aldehyde | cytosol | 1.1.1.-, 1.1.1.1 | 1050107_._4_._peg_._1511 or 1050107_._4_._peg_._837 or 1050107_._4_._peg_._940 | -
rxn10770_c: choline dehydrogenase | NAD + Choline ⇌ NADH + H+ + Betaine aldehyde | cytosol | 1.1.1.1 | 1050107_._4_._peg_._1511 or 1050107_._4_._peg_._837 or 1050107_._4_._peg_._940 | -
rxn06600_c: S-aminomethyldihydrolipoylprotein:(6S)-tetrahydrofolate aminomethyltransferase (ammonia-forming) | Tetrahydrofolate + S-Aminomethyldihydrolipoylprotein → NH3 + 5-10-Methylenetetrahydrofolate + Dihydrolipolprotein | cytosol | 2.1.2.10 | 1050107_._4_._peg_._1278 | -
rxn00270_c: S-Adenosyl-L-methionine:glycine N-methyltransferase | S-Adenosyl-homocysteine + H+ + Sarcosine → S-Adenosyl-L-methionine + Glycine | cytosol | 2.1.1.156, 2.1.1.162, 2.1.1.20 | - | -

Genes: 1050107_._4_._peg_._1035, 1050107_._4_._peg_._1200, 1050107_._4_._peg_._920, 1050107_._4_._peg_._33, 1050107_._4_._peg_._1201, 1050107_._4_._peg_._1202, 1050107_._4_._peg_._1199, 1050107_._4_._peg_._740, 1050107_._4_._peg_._1552, 1050107_._4_._peg_._1511, 1050107_._4_._peg_._837, 1050107_._4_._peg_._940, 1050107_._4_._peg_._1553, 1050107_._4_._peg_._909, 1050107_._4_._peg_._977, 1050107_._4_._peg_._1278, 1050107_._4_._peg_._910